A KEGG organism pathway
Organism: Acidovorax sp. RAC01 (Prokaryotes > Bacteria > Betaproteobacteria > Acidovorax)
The steps and any description are KEGG's general ones. This genome's genes are matched to them by orthology.

## Reactions
1,2-Dichloroethane => 2-Chloroethanol. 1,2-Dichloroethane + H2O <=> 2-Chloroethanol + Hydrochloric acid (R05284, EC 3.8.1.5). Catalysed by haloalkane dehalogenase: dhlA (BSY15_3011).
Chloroacetaldehyde => Chloroacetic acid. Chloroacetaldehyde + NAD+ + H2O <=> Chloroacetic acid + NADH + H+ (R05286, EC 1.2.1.3). Catalysed by aldehyde dehydrogenase (NAD+): BSY15_2950.
Chloroacetic acid => Glycolate. Chloroacetic acid + H2O <=> Glycolate + Hydrochloric acid (R05287, EC 3.8.1.3). Catalysed by haloacetate dehalogenase: BSY15_1100.
trans-1,3-Dichloropropene => trans-3-Chloro-2-propene-1-ol. trans-1,3-Dichloropropene + H2O <=> trans-3-Chloro-2-propene-1-ol + Hydrochloric acid (R05367, EC 3.8.1.5). Catalysed by haloalkane dehalogenase: dhlA.
trans-3-Chloro-2-propene-1-ol => trans-3-Chloroallyl aldehyde. trans-3-Chloro-2-propene-1-ol + NAD+ <=> trans-3-Chloroallyl aldehyde + NADH + H+ (R05233, EC 1.1.1.1). Catalysed by S-(hydroxymethyl)glutathione dehydrogenase / alcohol dehydrogenase: BSY15_261.
trans-3-Chloroallyl aldehyde => trans-3-Chloroacrylic acid. trans-3-Chloroallyl aldehyde + H2O <=> trans-3-Chloroacrylic acid + 2 H+ (R05237, EC 1.2.1.3). Catalysed by aldehyde dehydrogenase (NAD+): BSY15_2950.
cis-1,3-Dichloropropene => cis-3-Chloro-2-propene-1-ol. cis-1,3-Dichloropropene + H2O <=> cis-3-Chloro-2-propene-1-ol + Hydrochloric acid (R05368, EC 3.8.1.5). Catalysed by haloalkane dehalogenase: dhlA.
cis-3-Chloro-2-propene-1-ol => cis-3-Chloroallyl aldehyde. cis-3-Chloro-2-propene-1-ol + NAD+ <=> cis-3-Chloroallyl aldehyde + NADH + H+ (R05234, EC 1.1.1.1). Catalysed by S-(hydroxymethyl)glutathione dehydrogenase / alcohol dehydrogenase: BSY15_261.
cis-3-Chloroallyl aldehyde => cis-3-Chloroacrylic acid. cis-3-Chloroallyl aldehyde + H2O <=> cis-3-Chloroacrylic acid + 2 H+ (R05238, EC 1.2.1.3). Catalysed by aldehyde dehydrogenase (NAD+): BSY15_2950.

Name of this pathway: Chloroalkane and chloroalkene degradation - Acidovorax sp. RAC01
KEGG pathway acra00625
Class: Metabolism > Xenobiotics biodegradation and metabolism
